Bisphenol degradation in Haemophilus somnus (strain 2336)
Subsystem of Path2Models BMID000000141203, a genome-scale metabolic model of Haemophilus somnus (strain 2336). It holds 1 reaction and 1 gene.
The model assigns no subsystems; reactions are grouped by the KEGG pathway of their KEGG reaction, so a group may be only a fragment of its pathway. Arrows are two-way because the pipeline did not curate directions.

1. R06891, EC 1.1.1.-
   H(+) + NADH(2-) + 4'-hydroxyacetophenone ⇌ 4-(1-hydroxyethyl)phenol + NAD(+)  (intracellular)
   Genes: HSM_RS09880 [HSM_1914]